Pyrimidine Metabolism in Mycobacterium tuberculosis H37Rv
Subsystem of Mycobacterium tuberculosis H37Rv (matthiaskoenig/cy3sbml), a genome-scale metabolic model of Mycobacterium tuberculosis H37Rv. It holds 42 reactions and 20 genes.

1. Orotate phosphoribosyltransferase (ORPT), EC 2.4.2.10
   Orotidine 5'-phosphate + Diphosphate ⇌ Orotate + 5-Phospho-alpha-D-ribose 1-diphosphate  (cytosol)
   Genes: pyrE [Rv0382c]

2. DHORD3, EC 1.3.3.1
   (S)-Dihydroorotate + Menaquinone 6 ⇌ Menaquinol 6 + Orotate  (cytosol)
   Genes: pyrD [Rv2139]

3. Uracil phosphoribosyltransferase (UPPRT), EC 2.4.2.9
   5-Phospho-alpha-D-ribose 1-diphosphate + Uracil → Diphosphate + UMP  (cytosol)
   Genes: upp [Rv3309c]

4. UMP kinase (UMPK_copy1), EC 2.7.4.14, 2.7.4.22, 2.7.4.4
   ATP + UMP → ADP + UDP  (cytosol)
   Genes: pyrH [Rv2883c]

5. UMP kinase (UMPK_copy2), EC 2.7.4.14, 2.7.4.22, 2.7.4.4
   ATP + UMP ⇌ ADP + UDP  (cytosol)
   Genes: cmk [Rv1712]

6. 5'-nucleotidase (UMP) (NTD2), EC 3.1.3.5
   H2O + UMP → Phosphate + Uridine  (cytosol)

7. Uridine kinase (GTP:Uridine) (URIK2), EC 2.7.1.48
   GTP + Uridine → GDP + H+ + UMP  (cytosol)

8. Orotidine-5'-phosphate decarboxylase (OMPDC), EC 4.1.1.23
   H+ + Orotidine 5'-phosphate → CO2 + UMP  (cytosol)
   Genes: pyrF [Rv1385]

9. 5'-nucleotidase (CMP) (NTD4), EC 3.1.3.5, 3.1.3.91
   CMP + H2O → Cytidine + Phosphate  (cytosol)

10. Cytidine deaminase (CYTD), EC 3.5.4.5
   Cytidine + H2O + H+ → Ammonium + Uridine  (cytosol)
   Genes: cdd [Rv3315c]

11. Nucleoside diphosphate kinase  ATPIDP (NDPK9), EC 2.7.4.6
   ATP + IDP ⇌ ADP + ITP  (cytosol)
   Genes: ndkA [Rv2445c]

12. Nucleoside-diphosphate kinase (ATP:dADP) (NDPK8), EC 2.7.4.6
   ATP + DADP ⇌ ADP + DATP  (cytosol)
   Genes: ndkA [Rv2445c]

13. Nucleoside-diphosphate kinase (ATP:dGDP) (NDPK5), EC 2.7.4.6
   ATP + DGDP ⇌ ADP + DGTP  (cytosol)
   Genes: ndkA [Rv2445c]

14. Nucleoside-diphosphate kinase (ATP:UDP) (NDPK2), EC 2.7.4.6
   ATP + UDP ⇌ ADP + UTP  (cytosol)
   Genes: ndkA [Rv2445c]

15. Ribonucleoside triphosphate reductase  UTP (RNTR4), EC 1.17.4.2
   Reduced thioredoxin + UTP → DUTP + H2O + Oxidized thioredoxin  (cytosol)

16. Nucleoside-diphosphate kinase (ATP:dUDP) (NDPK6), EC 2.7.4.6
   ATP + DUDP ⇌ ADP + DUTP  (cytosol)
   Genes: ndkA [Rv2445c]

17. DUTP diphosphatase (DUTPDP), EC 3.6.1.-, 3.6.1.23, 3.6.1.9
   DUTP + H2O → DUMP + H+ + Diphosphate  (cytosol)
   Genes: dut [Rv2697c]

18. Uridylate kinase (dUMP) (URIDK2r), EC 2.7.4.13, 2.7.4.4, 2.7.4.9
   ATP + DUMP ⇌ ADP + DUDP  (cytosol)

19. Thymidylate synthase (TMDS), EC 2.1.1.45
   DUMP + 5,10-Methylenetetrahydrofolate → 7,8-Dihydrofolate + DTMP  (cytosol)
   Genes: thyX [Rv2754c] or thyA [Rv2764c]

20. DTMP kinase (DTMPK), EC 2.7.4.12, 2.7.4.13, 2.7.4.9
   ATP + DTMP ⇌ ADP + DTDP  (cytosol)
   Genes: tmk [Rv3247c]

21. Nucleoside-diphosphate kinase (ATP:dTDP) (NDPK4), EC 2.7.4.6
   ATP + DTDP ⇌ ADP + DTTP  (cytosol)
   Genes: ndkA [Rv2445c]

22. 5'-nucleotidase (dUMP) (NTD1), EC 3.1.3.5, 3.1.3.89
   DUMP + H2O → Deoxyuridine + Phosphate  (cytosol)

23. Deoxyuridine phosphorylase (DURIPP), EC 2.4.2.1, 2.4.2.2, 2.4.2.3
   Deoxyuridine + Phosphate ⇌ 2-Deoxy-D-ribose 1-phosphate + Uracil  (cytosol)

24. YUMP synthetase (YUMPS)
   Alpha-D-Ribose 5-phosphate + Uracil ⇌ H2O + Pseudouridine 5 phosphate  (cytosol)
   Genes: truA [Rv3455c] and truB [Rv2793c]

25. Deoxyuridine kinase (ATP:Deoxyuridine) (DURIK1), EC 2.7.1.145, 2.7.1.21
   ATP + Deoxyuridine → ADP + DUMP + H+  (cytosol)

26. Thioredoxin reductase (NADPH) (TRDR), EC 1.6.4.5, 1.8.1.9
   H+ + NADPH + Oxidized thioredoxin → NADP+ + Reduced thioredoxin  (cytosol)
   Genes: trxB2 [Rv3913]

27. CTP synthase (glutamine) (CTPS2), EC 6.3.4.2
   ATP + L-Glutamine + H2O + UTP → ADP + CTP + L-Glutamate + 2 H+ + Phosphate  (cytosol)
   Genes: pyrG [Rv1699]

28. Nucleoside triphosphate pyrophosphorylase (ctp) (NTPP4), EC 3.6.1.65, 3.6.1.8, 3.6.1.9
   CTP + H2O → CMP + H+ + Diphosphate  (cytosol)

29. Nucleoside-diphosphate kinase (ATP:CDP) (NDPK3), EC 2.7.4.6
   ATP + CDP ⇌ ADP + CTP  (cytosol)
   Genes: ndkA [Rv2445c]

30. DCTP deaminase (DCTPD2), EC 3.5.4.13
   CTP + H2O + H+ → Ammonium + UTP  (cytosol)
   Genes: dcd [Rv0321]

31. CTP synthase  NH3 (CTPS1), EC 6.3.4.2
   ATP + Ammonium + UTP → ADP + CTP + 2 H+ + Phosphate  (cytosol)
   Genes: pyrG [Rv1699]

32. Nucleoside-diphosphate kinase (ATP:GDP) (NDPK1), EC 2.7.4.6
   ATP + GDP ⇌ ADP + GTP  (cytosol)
   Genes: ndkA [Rv2445c]

33. Dihydroorotase (DHORTS), EC 3.5.2.3
   (S)-Dihydroorotate + H2O ⇌ N-Carbamoyl-L-aspartate + H+  (cytosol)
   Genes: pyrC [Rv1381]

34. Dihydroorotic acid (menaquinone-8) (DHORD5)
   (S)-Dihydroorotate + Menaquinone 8 → Menaquinol 8 + Orotate  (cytosol)
   Genes: pyrD [Rv2139]

35. Dihydoorotic acid dehydrogenase (quinone8) (DHORD2)
   (S)-Dihydroorotate + Ubiquinone-8 → Orotate + Ubiquinol-8  (cytosol)
   Genes: pyrD [Rv2139]

36. Deoxycytidine deaminase (DCYTD), EC 3.5.4.5
   Deoxycytidine + H2O + H+ → Deoxyuridine + Ammonium  (cytosol)

37. Cytidylate kinase (dCMP) (CYTK2), EC 2.7.4.13, 2.7.4.14, 2.7.4.25
   ATP + DCMP ⇌ ADP + DCDP  (cytosol)
   Genes: cmk [Rv1712]

38. Nucleoside-diphosphate kinase (ATP:dCDP) (NDPK7), EC 2.7.4.6
   ATP + DCDP ⇌ ADP + DCTP  (cytosol)
   Genes: ndkA [Rv2445c]

39. DCTP deaminase (DCTPD), EC 3.5.4.13
   DCTP + H2O + H+ → DUTP + Ammonium  (cytosol)
   Genes: dcd [Rv0321]

40. Cytidylate kinase (CMP) (CYTK1), EC 2.7.4.14, 2.7.4.25
   ATP + CMP ⇌ ADP + CDP  (cytosol)
   Genes: cmk [Rv1712]

41. Carbamoyl-phosphate synthase (glutamine-hydrolysing) (CBPS), EC 6.3.5.5
   2 ATP + L-Glutamine + H2O + Bicarbonate → 2 ADP + Carbamoyl phosphate + L-Glutamate + 2 H+ + Phosphate  (cytosol)
   Genes: carA [Rv1383]

42. Aspartate carbamoyltransferase (ASPCT), EC 2.1.3.2
   L-Aspartate + Carbamoyl phosphate → N-Carbamoyl-L-aspartate + H+ + Phosphate  (cytosol)
   Genes: pyrB [Rv1380]

Genes: truA, truB, pyrH, upp, cmk, trxB2, thyX, thyA, pyrE, pyrF, ndkA, dut, tmk, pyrC, pyrD, dcd, cdd, pyrG, carA, pyrB